SRR9220028.asm1 (Gibbons-Lab/2021_microbiome_course_data): genome-scale metabolic model of an organism or community that the file does not name
File SRR9220028.asm1.xml.gz in the GitHub repository Gibbons-Lab/2021_microbiome_course_data.
Description: This model was built with CarveMe version 1.5.1

The model has 2184 reactions, 1302 metabolites and 693 genes. Metabolites by compartment: cytosol 844, extracellular space 247, periplasm 211.
The model file names no subsystems; reactions are grouped by the subsystem or pathway that their identifiers have in BiGG, VMH, KEGG or MetaCyc, so a group may be only a fragment of its pathway.

Subsystems (reactions, genes):
- Exchange and demand reactions: 248, 0
- Transport: 193, 175
- Transport, Inner Membrane: 173, 123
- Nucleotide Salvage Pathway: 118, 50
- Alternate Carbon Metabolism: 104, 90
- Cofactor and Prosthetic Group Biosynthesis: 96, 70
- Glycerophospholipid metabolism: 94, 15
- Transport, Outer Membrane Porin: 64, 2
- Amino Acid Metabolism: 51, 20
- Transport, extracellular: 51, 51
- Nucleotide Metabolism: 50, 21
- Reactions with no subsystem: 44, 29
- Inorganic Ion Transport and Metabolism: 42, 55
- Cell Envelope Biosynthesis: 41, 26
- Arginine and proline metabolism: 30, 17
- Purine and Pyrimidine Biosynthesis: 29, 32
- Glycolysis / Gluconeogenesis: 27, 39
- Membrane Lipid Metabolism: 25, 10
- Methionine Metabolism: 25, 19
- Cofactor and Prosthetic Group Metabolism: 24, 27
- PHAs Metabolism: 22, 1
- Tyrosine, Tryptophan, and Phenylalanine Metabolism: 21, 19
- Valine, leucine, and isoleucine metabolism: 19, 7
- Pyruvate metabolism: 19, 27
- Oxidative Phosphorylation: 19, 22
- Cysteine Metabolism: 17, 13
- Murein Recycling: 15, 16
- Butanoate metabolism: 15, 10
- Nucleotides and nucleic acids: 14, 8
- Amino acids and related molecules: 14, 8
- Purine metabolism: 14, 9
- Threonine and Lysine Metabolism: 14, 15
- Carbohydrate Metabolism: 13, 12
- Carbohydrates and related molecules: 13, 11
- Pentose phosphate pathway: 13, 18
- Murein Biosynthesis: 12, 9
- Folate Metabolism: 12, 10
- Transport, Outer Membrane: 11, 0
- Lipid Metabolism: 11, 7
- ATP-driven transport: 11, 14
- Citric Acid Cycle: 10, 7
- Glycine and Serine Metabolism: 10, 10
- Fructose and mannose metabolism: 9, 8
- Alanine and Aspartate Metabolism: 9, 12
- Histidine metabolism: 9, 3
- Starch and sucrose metabolism: 8, 10
- Lysine metabolism: 8, 3
- Valine, leucine and isoleucine degradation: 8, 8
- Nitrogen metabolism: 8, 6
- Iron uptake and metabolism: 8, 5
- Fatty Acid Metabolism: 8, 2
- Glutamate metabolism: 8, 13
- Metabolite Repair: 8, 2
- Secondary transporters: 7, 6
- Nucleotides: 7, 5
- Galactose metabolism: 7, 8
- Pyrimidine metabolism: 7, 5
- Sterol Biosynthesis: 7, 4
- Energy Production and Conversion: 6, 7
- Methylglyoxal Metabolism: 6, 8
- Glycine, serine and threonine metabolism: 6, 9
- Folate biosynthesis: 6, 1
- Glyoxylate and dicarboxylate metabolism: 6, 5
- Vitamins and Cofactor Biosynthesis: 5, 2
- PEP-dependent transporter: 5, 17
- Cell Wall/Membrane/Envelope Metabolism: 5, 5
- Fatty acid activation: 5, 3
- Transport, ABC system: 4, 4
- Lysine biosynthesis: 4, 3
- Redox Metabolism: 4, 5
- Alternate Carbon and Nitrogen source, Amines and Polyamines Metabolism: 4, 1
- Membrane bioenergetics: 4, 4
- Polyprenyl Metabolism: 4, 2
- Fatty acid synthesis: 4, 7
- Xylan Metabolism: 4, 1
- Glyoxylate Metabolism: 4, 4
- Anaplerotic Reactions: 4, 3
- Ubiquinone and other terpenoid-quinone biosynthesis: 3, 2
- Amino acid metabolism: Valine, Leucine and Isoleucine biosynthesis: 3, 2
- Riboflavin metabolism: 3, 5
- Propanoate metabolism: 3, 2
- Purine metabolism (De novo): 3, 4
- Glycerolipid metabolism: 3, 6
- Phenylalanine, tyrosine and tryptophan biosynthesis: 3, 2
- Cell Envelope Biosynthesis, Cellulose Metabolism: 3, 2
- Transport of unknown mechanism: 3, 1
- One carbon pool by folate: 3, 2
- Pyrimidine catabolism: 3, 2
- NAD Metabolism: 3, 3
- Thiamine metabolism: 3, 2
- Central Metabolism: 2, 2
- Selenoamino acid metabolism: 2, 3
- Coenzymes and prosthetic groups: 2, 2
- Arabinogalactan biosynthesis: 2, 0
- Stickland Reaction: 2, 2
- ROS Detoxification: 2, 2
- Cholesterol metabolism: 2, 4
- Terpenoid backbone biosynthesis: 2, 2
- Glucan Metabolism: 2, 1
- Glutathione metabolism: 2, 1
- Nicotinate and nicotinamide metabolism: 2, 1
- Channel-type facilitator: 2, 5
- Biomass and maintenance functions: 2, 2
- TCA cycle: 2, 5
- Gluconeogenesis: 2, 2
- Aromatic Compounds Degradation, Phenylacetyl CoA Catabolom: 2, 1
- Aminosugar metabolism: 2, 4
- 1 2 Propanediol Catabolism: 1, 0
- Benzoate degradation: 1, 1
- Urea cycle and metabolism of amino groups: 1, 0
- Alternate Carbon and Nitrogen source, Hydroxy proline metabolism: 1, 1
- PHB byosynthesis: 1, 1
- Aminosugars metabolism: 1, 1
- Alternate Carbon, Butanediol Metabolism: 1, 2
- Pyruvate Met: 1, 1
- Vitamins & Cofactor Biosynthesis: 1, 1
- IMP Biosynthesis: 1, 2
- Ubiquinone Biosynthesis: 1, 0
- Cofactor and Prosthetic Group Biosynthesis, Pantothenate and CoA Biosynthesis: 1, 1
- Sulfur metabolism: 1, 1
- Pentose and glucuronate interconversions: 1, 2
- ARG transport: 1, 1
- Alternate Carbon and Nitrogen source, Ectoine Metabolism: 1, 1
- Other Amino Acid Metabolism: 1, 1
- Pyrimidine Biosynthesis: 1, 1
- Phenylacetyl-CoA pathway: 1, 0
- Methionine Salvage: 1, 0
- Fatty Acid Degradation: 1, 3
- Methane metabolism: 1, 2
- Phosphate and sulfur: 1, 0
- Putative Transporters: 1, 1
- Teichoic acid biosynthesis: 1, 1
- Sulfite metabolism: 1, 0
- Lipids: 1, 7
- Fatty acid elongation: 1, 7
- L-alpha-aminoadipic acid (L-AAA) biosynthesis: 1, 0
- Laminarine Metabolism: 1, 1
- Membrane Metabolism: 1, 1
- Cofactor and Prosthetic Group Biosynthesis, Terpenoid backbone biosynthesis: 1, 1
- Inositol phosphate metabolism: 1, 1
- Other: 1, 0
- ORN transport: 1, 1
- Transport, solvent extrusion: 1, 1
- Phenylalanine metabolism: 1, 0
- Pantothenate and CoA biosynthesis: 1, 0
- CoA Biosynthesis: 1, 1
- Translation: 1, 2
- Raffinose Metabolism: 1, 1
- Alternate Carbon source: 1, 1
- Oxidoreduction of electron transfer metabolites: 1, 2
- MAL transport: 1, 0
- Tryptophan metabolism: 1, 3
- Amino sugar and nucleotide sugar metabolism: 1, 1
- FUM transport: 1, 0

Biomass reaction Biomass reaction: 0.000223 10-Formyltetrahydrofolate + 0.513689 L-Alanine + 0.000223 S-Adenosyl-L-methionine + 0.295792 L-Arginine + 0.241055 L-Asparagine + 0.241055 L-Aspartate + 54.1248 ATP + 0.005205 Calcium + 0.005205 Chloride + 0.000576 Coenzyme A + 0.0001 Co2+ + 0.133508 CTP + 0.000709 Copper + 0.09158 L-Cysteine + 0.026166 DATP + 0.027017 DCTP + 0.027017 DGTP + 0.026166 DTTP + 0.000223 Flavin adenine dinucleotide oxidized + 0.006715 Fe2+ + 0.007808 Iron (Fe3+) + 0.26316 L-Glutamine + 0.26316 L-Glutamate + 0.612638 Glycine + 0.215096 GTP + 48.6015 H2O + 0.094738 L-Histidine + 0.290529 L-Isoleucine + 0.195193 Potassium + 0.450531 L-Leucine + 0.343161 L-Lysine + 0.153686 L-Methionine + 0.008675 Magnesium + 0.000223 5,10-Methylenetetrahydrofolate + 0.000691 Manganese + 0.0001 Menaquinol 8 + 0.001831 Nicotinamide adenine dinucleotide + 0.000447 Nicotinamide adenine dinucleotide phosphate + 0.185265 L-Phenylalanine + 0.221055 L-Proline + 0.000223 Pyridoxal 5'-phosphate + 0.000223 Riboflavin C17H20N4O6 + 0.215792 L-Serine + 0.004338 Sulfate + 0.000223 5,6,7,8-Tetrahydrofolate + 0.000223 Thiamine diphosphate + 0.253687 L-Threonine + 0.056843 L-Tryptophan + 0.137896 L-Tyrosine + 0.1 Undecaprenyl-diphospho-N-acetylmuramoyl-(N-acetylglucosamine)-L-ala-D-glu-meso-2,6-diaminopimeloyl-D-ala-D-ala + 0.144104 UTP + 0.423162 L-Valine + 0.000341 Zinc => 53.95 ADP + 53.95 H+ + 53.9457 Phosphate + 0.773903 Diphosphate